Pathway: Cationic antimicrobial peptide (CAMP) resistance - Salmonella enterica subsp. enterica serovar Typhimurium U288
KEGG pathway setu01503
Organism: Salmonella enterica subsp. enterica serovar Typhimurium U288 (Prokaryotes > Bacteria > Enterobacteria > Salmonella)
The steps and any description are KEGG's general ones. This genome's genes are matched to them by orthology.
Only part of this genome's gene assignments is listed here.
Class: Human Diseases > Drug resistance: antimicrobial

## Interactions and regulation (reference wiring, genes placed by orthology)
Key: -> activation, -| inhibition, => induced expression, =| repressed expression, --- binding, -+- dissociation, ..> indirect effect, -/- lost interaction, ... state change.
C18G peptide -> STU288_02485 [phoQ]
STU288_02485 [phoQ] -> STU288_02490 [phoP]
STU288_02490 [phoP] => pagP; STU288_07860 [arnB]; STU288_07865 [arnC]; STU288_07870 [arnA]; STU288_07875 [arnD]; arnT
STU288_04835 [sapA] --- STU288_04840 [sapB]
STU288_04850 [sapD] --- STU288_04840 [sapB]
STU288_04855 [sapF] --- STU288_04845 [sapC]
STU288_12000 [acrA] --- tolC
STU288_01150 [lpxA] -> KDO2-lipid A

## Genes
STU288_01150: UDP-N-acetylglucosamine acyltransferase [K00677; EC 2.3.1.129]
STU288_08620: N-acetylmuramoyl-l-alanine amidase I [K01448; EC 3.5.1.28]
amiC (STU288_15120): N-acetylmuramoyl-L-alanine amidase [K01448; EC 3.5.1.28]
STU288_21870: N-acetylmuramoyl-l-alanine amidase II [K01448; EC 3.5.1.28]
STU288_12000: multidrug efflux system transporter AcrA [K03585]
STU288_20125: periplasmic protein disulfide isomerase I [K03673; EC 1.8.4.15]
STU288_21560: metal dependent hydrolase [K03760; EC 2.7.8.43]
STU288_17560: peptidyl-prolyl cis-trans isomerase A (rotamase A) [K03767; EC 5.2.1.8]
STU288_01055: serine endoprotease [K04771; EC 3.4.21.107]
arnT (STU288_07880): 4-amino-4-deoxy-L-arabinose transferase [K07264; EC 2.4.2.43]
STU288_02485: sensor protein PhoQ [K07637; EC 2.7.13.3]
cpxA (STU288_20440): two-component sensor protein [K07640; EC 2.7.13.3]
STU288_21550: sensor protein BasS/PmrB [K07643; EC 2.7.13.3]
STU288_02490: DNA-binding transcriptional regulator PhoP [K07660]
STU288_07860: UDP-4-amino-4-deoxy-L-arabinose--oxoglutarate aminotransferase [K07806; EC 2.6.1.87]
STU288_07870: bifunctional UDP-glucuronic acid decarboxylase/UDP-4-amino-4-deoxy-L-arabinose formyltransferase [K10011; EC 2.1.2.13, 1.1.1.305]
STU288_07865: undecaprenyl phosphate 4-deoxy-4-formamido-L-arabinose transferase [K10012; EC 2.4.2.53]
tolC (STU288_16135): outer membrane protein [K12340]
pagP (STU288_11235): phospholipid:lipid A palmitoyltransferase [K12973; EC 2.3.1.251]
STU288_18365: phosphoethanolamine transferase [K12975; EC 2.7.8.42]
STU288_07875: 4-deoxy-4-formamido-L-arabinose-phosphoundecaprenol deformylase ArnD [K13014; EC 3.5.1.-]
STU288_04835: antimicrobial peptide ABC transporter periplasmic binding protein SapA [K19226]
STU288_04840: antimicrobial peptide ABC transporter permease SapB [K19227]
STU288_04845: antimicrobial peptide ABC transporter permease SapC [K19228]
STU288_04850: antimicrobial peptide ABC transporter ATP-binding protein [K19229]
STU288_04855: antimicrobial peptide ABC system ATP-binding protein SapF [K19230]
